One subsystem of Lactobacillus helveticus strain D75 (Tjmoutinho/Lactobacillus), a genome-scale metabolic model of Lactobacillus helveticus: 6 reactions and 12 genes.
The model file names no subsystems; reactions are grouped by the subsystem or pathway that their identifiers have in BiGG, VMH, KEGG or MetaCyc, so a group may be only a fragment of its pathway.

- Pyruvate + D-methylmalonyl-CoA ⇌ Oxaloacetate + Propionyl-CoA in the cytosol. (S)-2-Methyl-3-oxopropanoyl-CoA:pyruvate carboxyltransferase (EC 2.1.3.1), encoded by 1587__SBML_DOT2SBML_DOT__peg_._1364.
- Pyruvate + Malonyl-CoA ⇌ Acetyl-CoA + Oxaloacetate in the cytosol. Malonyl-CoA:pyruvate carboxytransferase (EC 2.1.3.1), encoded by 1587__SBML_DOT2SBML_DOT__peg_._1364.
- Phosphate + Propionyl-CoA ⇌ CoA + Propionyl phosphate in the cytosol. propanoyl-CoA:phosphate propanoyltransferase (EC 2.3.1.-, 2.3.1.222, 2.3.1.8), encoded by 1587__SBML_DOT2SBML_DOT__peg_._628.
- ATP + Propionate ⇌ ADP + Propionyl phosphate in the cytosol. ATP:propanoate phosphotransferase (EC 2.7.2.1, 2.7.2.15), encoded by 1587__SBML_DOT2SBML_DOT__peg_._335 or 1587__SBML_DOT2SBML_DOT__peg_._665 or 1587__SBML_DOT2SBML_DOT__peg_._86 or 1587__SBML_DOT2SBML_DOT__peg_._87 or 1587__SBML_DOT2SBML_DOT__peg_._89 or 1587__SBML_DOT2SBML_DOT__peg_._90.
- NADP + CoA + 3-Oxopropanoate ⇌ NADPH + H+ + Malonyl-CoA in the cytosol. 3-oxopropanoate:NADP+ oxidoreductase (CoA-malonylating) (EC 1.2.1.-, 1.2.1.18, 1.2.1.75), encoded by 1587__SBML_DOT2SBML_DOT__peg_._3027.
- NAD + 2-Hydroxybutyrate ⇌ NADH + H+ + 2-Oxobutyrate in the cytosol. 2-Hydroxybutyrate:NAD+ oxidoreductase (EC 1.1.1.27), encoded by 1587__SBML_DOT2SBML_DOT__peg_._1234 or 1587__SBML_DOT2SBML_DOT__peg_._1845 or 1587__SBML_DOT2SBML_DOT__peg_._2960.

Genes: 1587__SBML_DOT2SBML_DOT__peg_._1364, 1587__SBML_DOT2SBML_DOT__peg_._3027, 1587__SBML_DOT2SBML_DOT__peg_._628, 1587__SBML_DOT2SBML_DOT__peg_._335, 1587__SBML_DOT2SBML_DOT__peg_._665, 1587__SBML_DOT2SBML_DOT__peg_._86, 1587__SBML_DOT2SBML_DOT__peg_._87, 1587__SBML_DOT2SBML_DOT__peg_._89, 1587__SBML_DOT2SBML_DOT__peg_._90, 1587__SBML_DOT2SBML_DOT__peg_._1234, 1587__SBML_DOT2SBML_DOT__peg_._1845, 1587__SBML_DOT2SBML_DOT__peg_._2960

Subsystem: Propanoate metabolism